One subsystem of 904144.3 (emmamglass/bacterialvaginosis_interactions), a genome-scale metabolic model of Gardnerella greenwoodii 101: 6 reactions and 4 genes.
The model file names no subsystems; reactions are grouped by the subsystem or pathway that their identifiers have in BiGG, VMH, KEGG or MetaCyc, so a group may be only a fragment of its pathway.
The model names genes by KEGG entries, such as bbp:BBPR_0482. These are probably homologs, not this organism's own genes.

- LacCer + H2O <=> alpha-D-Galactose + Glucocerebroside in the cytosol. R06099 (EC 3.2.1.23), encoded by bbp:BBPR_0482 or bbf:BBB_0459.
- Sulfatide + H2O <=> Sulfate + H+ + Cerebroside in the cytosol. Sulfatide sulfohydrolase (EC 3.1.6.1, 3.1.6.8), encoded by vir:X953_15095.
- Cerebroside + 5-acetamido-3,5-dideoxy-D-glycero-beta-D-galacto-non-2-ulopyranosonate <=> GM4 + H2O in the cytosol. Acylneuraminyl hydrolase (EC 3.2.1.18), encoded by gvh:HMPREF9231_0063.
- Sphinganine + NADP <=> 3-Dehydrosphinganine + NADPH + H+ in the cytosol. Sphinganine:NADP+ 3-oxidoreductase (EC 1.1.1.102), no gene assigned.
- L-Serine + H+ + Palmitoyl-CoA <=> 3-Dehydrosphinganine + CoA + CO2 in the cytosol. Palmitoyl-CoA:L-serine C-palmitoyltransferase (decarboxylating) (EC 2.3.1.50), no gene assigned.
- Sphinganine + ATP <=> Sphinganine 1-phosphate + ADP + H+ in the cytosol. ATP:sphinganine 1-phosphotransferase (EC 2.7.1.91), no gene assigned.

Subsystem: Sphingolipid metabolism